85963.7 (emmamglass/Bacterial_Pathogens_GENRE_Database): Ubiquinone and other terpenoid-quinone biosynthesis
Organism: Helicobacter pylori J99
19 reactions and 13 genes.
The model file names no subsystems; reactions are grouped by the subsystem or pathway that their identifiers have in BiGG, VMH, KEGG or MetaCyc, so a group may be only a fragment of its pathway.
Identifiers like mpro:BJP34_07905 are KEGG genes, often of other species, which seem to stand in for this genome's matching genes.

1. RXN-2562 (rxn23800_c), EC 2.1.1.95
   delta-Tocopherol + S-Adenosyl-L-methionine → beta-Tocopherol + S-Adenosyl-homocysteine + H+  (cytosol)
   Genes: mpro:BJP34_07905

2. R08774 (rxn15783_c), EC 2.1.1.201
   2-Polyprenyl-6-methoxy-1,4-benzoquinone + S-Adenosyl-L-methionine ⇌ 2-Polyprenyl-3-methyl-6-methoxy-1,4-benzoquinone + S-Adenosyl-homocysteine + H+  (cytosol)
   Genes: hpj:jhp_1376 or ccha:ELD05_13145

3. S-Adenosyl-L-Methione:Demethylmenaquinone Methyltransferase (rxn06831_c), EC 2.1.1.163
   2dmmq7 + S-Adenosyl-L-methionine ⇌ S-Adenosyl-homocysteine + H+ + mql7  (cytosol)
   Genes: hpj:jhp_1376 or ccha:ELD05_13145

4. S-adenosyl-L-methione:demethylmenaquinol methyltransferase (rxn16584_c), EC 2.1.1.163
   Demethylmenaquinol + S-Adenosyl-L-methionine ⇌ S-Adenosyl-homocysteine + H+ + Menaquinol  (cytosol)
   Genes: hpj:jhp_1376 or ccha:ELD05_13145

5. R05614 (rxn32357_c), EC 2.1.1.64
   2-Octaprenyl-3-methyl-5-hydroxy-6-methoxy-1,4-benzoquinone + S-Adenosyl-L-methionine ⇌ Ubiquinone-8 + S-Adenosyl-homocysteine + 3 H+  (cytosol)
   Genes: tig:THII_0670

6. S-Adenosyl-L-Methionine:3-(All-Trans-Octaprenyl)Benzene-1,2-Diol 2-O-Methyltransferase (rxn03395_c), EC 2.1.1.222
   2-Octaprenyl-6-hydroxyphenol + S-Adenosyl-L-methionine ⇌ 2-Octaprenyl-6-methoxyphenol + S-Adenosyl-homocysteine + H+  (cytosol)
   Genes: tig:THII_0670

7. S-Adenosyl-L-Methionine:3-Polyprenylcatechol 1-O-Methyltransferase; (rxn33220_c), EC 2.1.1.-, 2.1.1.222
   3-Polyprenylcatechol + S-Adenosyl-L-methionine ⇌ 2-Polyprenyl-6-methoxyphenol + S-Adenosyl-homocysteine + H+  (cytosol)
   Genes: tig:THII_0670

8. R08781 (rxn15785_c), EC 2.1.1.114, 2.1.1.64
   2-Polyprenyl-3-methyl-5-hydroxy-6-methoxy-1,4-benzoquinone + S-Adenosyl-L-methionine ⇌ S-Adenosyl-homocysteine + Q  (cytosol)
   Genes: tig:THII_0670

9. Nadh:Menaquinone Oxidoreductase (rxn11156_c), EC 1.6.5.2
   mql7 + NADH + H+ ⇌ Menaquinol + NAD  (cytosol)
   Genes: nfl:COO91_09406

10. S-adenosyl-L-methionine:gamma-tocopherol 5-O-methyltransferase (rxn27334_c), EC 2.1.1.95
   gamma-Tocopherol + S-Adenosyl-L-methionine → Vitamin E + S-Adenosyl-homocysteine + H+  (cytosol)
   Genes: mpro:BJP34_07905

11. Tyrosine Transaminase (rxn37937_c), EC 2.6.1.1, 2.6.1.5, 2.6.1.57
   L-Tyrosine + 2-Oxoglutarate ⇌ p-hydroxyphenylpyruvate + L-Glutamate  (cytosol)
   Genes: mdv:C5Q96_00430 or hpj:jhp_0615

12. 4-hydroxy-3-polyprenylbenzoate carboxy-lyase (rxn33766_c), EC 4.1.1.-
   2-Polyprenylphenol + CO2 ⇌ 4-Hydroxy-3-polyprenylbenzoate + H+  (cytosol)
   Genes: hpj:jhp_0985 or hpj:jhp_1369

13. Polyisopentenylpyrolinate:4-hydroxybenzoate nonaprenyltransferase (rxn11643_c), EC 2.5.1.-, 2.5.1.39
   Polyprenyl diphosphate + 4-Hydroxybenzoate ⇌ PPi + H+ + 4-Hydroxy-3-polyprenylbenzoate  (cytosol)
   Genes: hpj:jhp_1278

14. R08588 (rxn15754_c), EC 1.21.-.-
   Dehypoxanthine futalosine → Cyclic de-hypoxanthine futalosine + 2 H+  (cytosol)
   Genes: saf:SULAZ_1656 or hpj:jhp_0601

15. rxn03397_c, EC 2.1.1.201
   2-Octaprenyl-6-methoxy-1,4-benzoquinone + S-Adenosyl-L-methionine → 2-Octaprenyl-3-methyl-6-methoxy-1,4-benzoquinone + S-Adenosyl-homocysteine + H+  (cytosol)
   Genes: hpj:jhp_1376 or ccha:ELD05_13145

16. rxn04674 (rxn04674_c), EC 2.1.1.163
   Demethylphylloquinone + S-Adenosyl-L-methionine → S-Adenosyl-homocysteine + H+ + Vitamin K1  (cytosol)
   Genes: hpj:jhp_1376 or ccha:ELD05_13145

17. Nadh:Phylloquinone Oxidoreductase (rxn11994_c), EC 1.6.5.2
   Vitamin K1 + AH2 ⇌ Phytonadiol + A  (cytosol)
   Genes: nfl:COO91_09406

18. 4-Hydroxybenzoyl-CoA hydrolase (rxn00965_c), EC 3.1.2.23
   4-Hydroxybenzoyl-CoA + H2O → CoA + H+ + 4-Hydroxybenzoate  (cytosol)
   Genes: ebh:BSEPE_1076

19. All-Trans-Octaprenyl-Diphosphate:4-Hydroxybenzoate 3-Octaprenyltransferase (rxn03893_c), EC 2.5.1.-, 2.5.1.39
   4-Hydroxybenzoate + Farnesylfarnesylgeraniol → PPi + H+ + 3-Octaprenyl-4-hydroxybenzoate  (cytosol)
   Genes: hpj:jhp_1278

Genes: mpro:BJP34_07905, nfl:COO91_09406, mdv:C5Q96_00430, hpj:jhp_0615, hpj:jhp_0985, hpj:jhp_1369, hpj:jhp_1278, saf:SULAZ_1656, hpj:jhp_0601, hpj:jhp_1376, ccha:ELD05_13145, tig:THII_0670, ebh:BSEPE_1076